Plant polysaccharide degradation in Escherichia coli 94 0618
Subsystem of AGORA2 Escherichia coli 94 0618, a genome-scale metabolic model of Escherichia coli 94 0618, version 2.01. It holds 6 reactions and 5 genes.

reaction | equation | compartment | EC | gene rule | PMID
ABGAFT: UDP-apiose:apigenin 7-O-beta-D-glucoside 2-O-beta-D-apiofuranosyltransferase | Apigenin 7-O-beta-D-glucoside + UDP-apiose ⇌ Apigenin 7-O-[beta-D-apiosyl-(1->2)-beta-D-glucoside] + H+ + UDP | cytosol | - | BD84_RS22120 | -
ARABPT: ATP:L-arabinose 1-phosphotransferase | L-arabinose + ATP ⇌ ADP + beta-L-Arabinose 1-phosphate | cytosol | - | WP_000144081.1 or BD84_RS02460 | -
GALS3: a-galactosidase (melibiose) | H2O + Melibiose → D-Galactose + D-glucose | cytosol | 3.2.1.22 | BD84_RS01360 | -
STYSGH: a-galactosidase (stachyose) | H2O + Stachyose ⇌ D-Galactose + Raffinose | cytosol | 3.2.1.22 | BD84_RS01360 | -
RAFGH: Raffinose galactohydrolase | H2O + Raffinose → D-Galactose + Sucrose | cytosol | 3.2.1.22 | BD84_RS01360 | -
VCNH: Vicianin hydrolase | Benzaldehyde cyanohydrin + Vicianose ⇌ H2O + (R)-Vicianin | cytosol | - | BD84_RS03520 | -